# Metabolic pathways - Saccharolobus islandicus L.S.2.15 (part 4 of 5)
KEGG pathway sis01100
Organism: Saccharolobus islandicus L.S.2.15 (Prokaryotes > Archaea > Thermoproteota > Saccharolobus)
Derived from the reference map by orthology, which does not show that the pathway is active here.

[Further reactions]
5'-Methylthioadenosine <=> S-Methyl-5-thio-D-ribose 1-phosphate. 5'-Methylthioadenosine + Orthophosphate <=> Adenine + S-Methyl-5-thio-D-ribose 1-phosphate (R01402, EC 2.4.2.28). Catalysed by 5'-methylthioadenosine phosphorylase: LS215_0171, LS215_2770.
S-Methyl-5-thio-D-ribose 1-phosphate <=> S-Methyl-5-thio-D-ribulose 1-phosphate (R04420, EC 5.3.1.23). Catalysed by methylthioribose-1-phosphate isomerase: LS215_2546.
Phosphoenolpyruvate <=> Pyruvate. ATP + Pyruvate <=> ADP + Phosphoenolpyruvate (R00200, EC 2.7.1.40). Catalysed by pyruvate kinase: LS215_1329.
L-2-Aminoadipate <=> 2-Oxoadipate. L-2-Aminoadipate + 2-Oxoglutarate <=> 2-Oxoadipate + L-Glutamate (R01939, EC 2.6.1.39). Catalysed by 2-aminoadipate transaminase: LS215_2185.
L-Glutamate <=> L-Glutamyl-tRNA(Glu). tRNA(Glu) + L-Glutamate + ATP <=> L-Glutamyl-tRNA(Glu) + Diphosphate + AMP (R05578, EC 6.1.1.17). Catalysed by glutamyl-tRNA synthetase: LS215_2196.
2-Phosphoglycolate <=> Glycolate. 2-Phosphoglycolate + H2O <=> Glycolate + Orthophosphate (R01334, EC 3.1.3.18). Catalysed by phosphoglycolate phosphatase: LS215_2195.
Glycolate + Oxygen <=> Glyoxylate + Hydrogen peroxide (R00475, EC 1.1.3.15). Catalysed by glycolate dehydrogenase FAD-linked subunit: LS215_2374.
Glyoxylate + L-Glutamate <=> 2-Oxoglutarate + Glycine. Glycine + 2-Oxoglutarate <=> Glyoxylate + L-Glutamate (R00372, EC 2.6.1.-). Catalysed by 2-aminoadipate transaminase: LS215_2185.
Glyoxylate <=> Glycine. L-Alanine + Glyoxylate <=> Pyruvate + Glycine (R00369, EC 2.6.1.-). Catalysed by 2-aminoadipate transaminase: LS215_2185.
3-Ketoglutaryl-[acp] methyl ester <=> 3-Hydroxyglutaryl-[acp] methyl ester. 3-Ketoglutaryl-[acp] methyl ester + NADPH + H+ <=> 3-Hydroxyglutaryl-[acp] methyl ester + NADP+ (R10116, EC 1.1.1.100). Catalysed by 3-oxoacyl-[acyl-carrier protein] reductase: LS215_0086, LS215_0100, LS215_0319, LS215_1336, LS215_2416.
3-Ketopimeloyl-[acp] methyl ester <=> 3-Hydroxypimeloyl-[acp] methyl ester. 3-Ketopimeloyl-[acp] methyl ester + NADPH + H+ <=> 3-Hydroxypimeloyl-[acp] methyl ester + NADP+ (R10120, EC 1.1.1.100). Catalysed by 3-oxoacyl-[acyl-carrier protein] reductase: LS215_0086, LS215_0100, LS215_0319, LS215_1336, LS215_2416.
Adenylyl-[sulfur-carrier protein] <=> Thiocarboxy-[sulfur-carrier protein]. [Enzyme]-S-sulfanylcysteine + Adenylyl-[sulfur-carrier protein] + Reduced acceptor <=> AMP + Thiocarboxy-[sulfur-carrier protein] + [Enzyme]-cysteine + Acceptor (R07461, EC 2.8.1.4). Catalysed by tRNA uracil 4-sulfurtransferase: LS215_1909.
Demethylmenaquinol <=> Menaquinol. Demethylmenaquinol + S-Adenosyl-L-methionine <=> Menaquinol + S-Adenosyl-L-homocysteine (R09736, EC 2.1.1.163). Catalysed by demethylmenaquinone methyltransferase / 2-methoxy-6-polyprenyl-1,4-benzoquinol methylase: LS215_0880, LS215_0979.
4-Hydroxybenzoate + all-trans-Polyprenyl diphosphate <=> 4-Hydroxy-3-polyprenylbenzoate. all-trans-Polyprenyl diphosphate + 4-Hydroxybenzoate <=> 4-Hydroxy-3-polyprenylbenzoate + Diphosphate (R05000, EC 2.5.1.39). Catalysed by 4-hydroxybenzoate polyprenyltransferase: LS215_2165.
4-Hydroxy-3-polyprenylbenzoate <=> 2-Polyprenylphenol. 2-Polyprenylphenol + CO2 <=> 4-Hydroxy-3-polyprenylbenzoate (R04985, EC 4.1.1.98). Catalysed by 4-hydroxy-3-polyprenylbenzoate decarboxylase: LS215_1426; flavin prenyltransferase: LS215_1796.
2-Methoxy-6-all-trans-polyprenyl-1,4-benzoquinol <=> 5-Methoxy-2-methyl-3-(all-trans-polyprenyl)benzene-1,4-diol. S-Adenosyl-L-methionine + 2-Methoxy-6-all-trans-polyprenyl-1,4-benzoquinol <=> S-Adenosyl-L-homocysteine + 5-Methoxy-2-methyl-3-(all-trans-polyprenyl)benzene-1,4-diol (R09737, EC 2.1.1.201). Catalysed by demethylmenaquinone methyltransferase / 2-methoxy-6-polyprenyl-1,4-benzoquinol methylase: LS215_0880, LS215_0979.
L-Aspartate 4-semialdehyde <=> (2S,4S)-4-Hydroxy-2,3,4,5-tetrahydrodipicolinate. L-Aspartate 4-semialdehyde + Pyruvate <=> (2S,4S)-4-Hydroxy-2,3,4,5-tetrahydrodipicolinate + H2O (R10147, EC 4.3.3.7). Catalysed by 4-hydroxy-tetrahydrodipicolinate synthase: LS215_0084, LS215_2461, LS215_2492.
beta-D-Glucuronoside <=> D-Glucuronate. H2O + beta-D-Glucuronoside <=> D-Glucuronate + Alcohol (R01478, EC 3.2.1.31). Catalysed by beta-glucuronidase: LS215_2491.
Xylitol <=> D-Xylulose. Xylitol + NAD+ <=> D-Xylulose + NADH + H+ (R01896, EC 1.1.1.14). Catalysed by L-iditol 2-dehydrogenase: LS215_0771, LS215_2293.
N-Succinyl-LL-2,6-diaminoheptanedioate <=> LL-2,6-Diaminoheptanedioate. N-Succinyl-LL-2,6-diaminoheptanedioate + H2O <=> Succinate + LL-2,6-Diaminoheptanedioate (R02734, EC 3.5.1.18). Catalysed by succinyl-diaminopimelate desuccinylase: LS215_1084, LS215_1307.
trans-Cinnamate <=> cis-3-(3-Carboxyethenyl)-3,5-cyclohexadiene-1,2-diol. trans-Cinnamate + Oxygen + NADH + H+ <=> cis-3-(3-Carboxyethenyl)-3,5-cyclohexadiene-1,2-diol + NAD+ (R06783, EC 1.14.12.19). Catalysed by 3-phenylpropionate/trans-cinnamate dioxygenase ferredoxin reductase component: LS215_0359.
(GlcA)2 (GlcNAc)1 (S)1 <=> (GlcA)1 (GlcNAc)1 (S)1. G13040 + H2O <=> G09660 + D-Glucuronate (R07818, EC 3.2.1.31). Catalysed by beta-glucuronidase: LS215_2491.
Phenylacetic acid <=> Phenylacetyl-CoA. ATP + Phenylacetic acid + CoA <=> AMP + Diphosphate + Phenylacetyl-CoA (R02539, EC 6.2.1.30). Catalysed by phenylacetate-CoA ligase: LS215_2847.
5-Carboxy-2-pentenoyl-CoA <=> (3S)-3-Hydroxyadipyl-CoA. 5-Carboxy-2-pentenoyl-CoA + H2O <=> (3S)-3-Hydroxyadipyl-CoA (R06942, EC 4.2.1.17). Catalysed by enoyl-CoA hydratase: LS215_2850.
3-Oxoadipyl-CoA <=> Succinyl-CoA. Succinyl-CoA + Acetyl-CoA <=> CoA + 3-Oxoadipyl-CoA (R00829, EC 2.3.1.16). Catalysed by acetyl-CoA acyltransferase: LS215_0316.
3-Methylbutanoyl-CoA <=> 3-Methylcrotonyl-CoA. 3-Methylbutanoyl-CoA + FAD <=> 3-Methylcrotonyl-CoA + FADH2 (R04095, EC 1.3.8.7). Catalysed by acyl-CoA dehydrogenase: LS215_2388.
Oxaloacetate <=> L-Aspartate. L-Aspartate + 2-Oxoglutarate <=> Oxaloacetate + L-Glutamate (R00355, EC 2.6.1.1). Catalysed by aspartate aminotransferase: LS215_1412.
Coenzyme M 7-mercaptoheptanoylthreonine-phosphate heterodisulfide <=> Coenzyme B + Coenzyme M. Coenzyme B + Coenzyme M + 2 Oxidized ferredoxin <=> Coenzyme M 7-mercaptoheptanoylthreonine-phosphate heterodisulfide + 2 Reduced ferredoxin + 2 H+ (R11931, EC 1.8.7.3). Catalysed by heterodisulfide reductase subunit A2: LS215_1196; heterodisulfide reductase subunit B2: LS215_1193, LS215_1197; heterodisulfide reductase subunit C2: LS215_1194, LS215_1198.
Coenzyme M 7-mercaptoheptanoylthreonine-phosphate heterodisulfide <=> Coenzyme B + Coenzyme M. Coenzyme B + Coenzyme M + 2 Coenzyme F420 + 2 Reduced ferredoxin + 2 H+ <=> Coenzyme M 7-mercaptoheptanoylthreonine-phosphate heterodisulfide + 2 Reduced coenzyme F420 + 2 Oxidized ferredoxin (R11928, EC 1.8.98.4). Catalysed by heterodisulfide reductase subunit A2: LS215_1196; heterodisulfide reductase subunit B2: LS215_1193, LS215_1197; heterodisulfide reductase subunit C2: LS215_1194, LS215_1198.
Coenzyme M 7-mercaptoheptanoylthreonine-phosphate heterodisulfide <=> Coenzyme B + Coenzyme M. Coenzyme B + Coenzyme M + 2 Reduced ferredoxin + 2 H+ <=> Coenzyme M 7-mercaptoheptanoylthreonine-phosphate heterodisulfide + 2 Oxidized ferredoxin + 2 Hydrogen (R11943, EC 1.8.98.5). Catalysed by heterodisulfide reductase subunit A2: LS215_1196; heterodisulfide reductase subunit B2: LS215_1193, LS215_1197; heterodisulfide reductase subunit C2: LS215_1194, LS215_1198.
Coenzyme M 7-mercaptoheptanoylthreonine-phosphate heterodisulfide <=> Coenzyme B + Coenzyme M. Coenzyme B + Coenzyme M + 2 Reduced ferredoxin + 2 CO2 + 2 H+ <=> Coenzyme M 7-mercaptoheptanoylthreonine-phosphate heterodisulfide + 2 Oxidized ferredoxin + 2 Formate (R11944, EC 1.8.98.6). Catalysed by heterodisulfide reductase subunit A2: LS215_1196; heterodisulfide reductase subunit B2: LS215_1193, LS215_1197; heterodisulfide reductase subunit C2: LS215_1194, LS215_1198.
Indoleglycerol phosphate <=> Indole. Indoleglycerol phosphate <=> Indole + D-Glyceraldehyde 3-phosphate (R02340, EC 4.2.1.20). Catalysed by tryptophan synthase alpha chain: LS215_1418; tryptophan synthase beta chain: LS215_1184, LS215_1419.
Nitric oxide <=> Nitrous oxide. 2 Nitric oxide + 2 Ferrocytochrome c + 2 H+ <=> Nitrous oxide + 2 Ferricytochrome c + H2O (R00294, EC 1.7.2.5). Catalysed by nitric oxide reductase subunit B: LS215_1118.
Acetate <=> Acetyl-CoA. ATP + Acetate + CoA <=> AMP + Diphosphate + Acetyl-CoA (R00235, EC 6.2.1.1). Catalysed by acetyl-CoA synthetase: LS215_0033, LS215_0753, LS215_0798, LS215_0802, LS215_0923, LS215_0941, LS215_0991, LS215_1000, LS215_2617.
D-Glucose 1-phosphate <=> UDP-glucose. UTP + D-Glucose 1-phosphate <=> Diphosphate + UDP-glucose (R00289, EC 2.7.7.9). Catalysed by UTP--glucose-1-phosphate uridylyltransferase: LS215_1018.
3-Ureidopropionate <=> beta-Alanine. 3-Ureidopropionate + H2O <=> beta-Alanine + CO2 + Ammonia (R00905, EC 3.5.1.6). Catalysed by beta-ureidopropionase / N-carbamoyl-L-amino-acid hydrolase: LS215_2758.
(R)-3-Ureidoisobutyrate <=> (R)-3-Amino-2-methylpropanoate. (R)-3-Ureidoisobutyrate + H2O <=> (R)-3-Amino-2-methylpropanoate + CO2 + Ammonia (R04666, EC 3.5.1.6). Catalysed by beta-ureidopropionase / N-carbamoyl-L-amino-acid hydrolase: LS215_2758.
L-Threonine <=> 2-Oxobutanoate. L-Threonine <=> 2-Oxobutanoate + Ammonia (R00996, EC 4.3.1.19). Catalysed by threonine dehydratase: LS215_2001.
Ammonia <=> L-Glutamine. ATP + L-Glutamate + Ammonia <=> ADP + Orthophosphate + L-Glutamine (R00253, EC 6.3.1.2). Catalysed by glutamine synthetase: LS215_0263, LS215_1877, LS215_2914.
(2R)-3-Sulfolactate <=> 3-Sulfopyruvate. (2R)-3-Sulfolactate + NAD+ <=> 3-Sulfopyruvate + NADH + H+ (R07136, EC 1.1.1.37). Catalysed by malate dehydrogenase: LS215_2892.
Homogentisate <=> 4-Maleylacetoacetate. Homogentisate + Oxygen <=> 4-Maleylacetoacetate (R02519, EC 1.13.11.5). Catalysed by homogentisate 1,2-dioxygenase: LS215_0739.
3-Oxopropanoate <=> Acetyl-CoA. 3-Oxopropanoate + CoA + NAD+ <=> Acetyl-CoA + CO2 + NADH + H+ (R00705, EC 1.2.1.18, 1.2.1.27). Catalysed by malonate-semialdehyde dehydrogenase (acetylating) / methylmalonate-semialdehyde dehydrogenase: LS215_0412.
3-Oxopropanoate <=> Acetyl-CoA. 3-Oxopropanoate + CoA + NADP+ <=> Acetyl-CoA + CO2 + NADPH + H+ (R00706, EC 1.2.1.18). Catalysed by malonate-semialdehyde dehydrogenase (acetylating) / methylmalonate-semialdehyde dehydrogenase: LS215_0412.
L-Serine <=> Pyruvate. L-Serine <=> Pyruvate + Ammonia (R00220, EC 4.3.1.19). Catalysed by threonine dehydratase: LS215_2001.
UDP-N-acetyl-2-amino-2-deoxy-D-glucuronate <=> UDP-2-acetamido-2-deoxy-alpha-D-ribo-hex-3-uluronate. UDP-N-acetyl-2-amino-2-deoxy-D-glucuronate + NAD+ <=> UDP-2-acetamido-2-deoxy-alpha-D-ribo-hex-3-uluronate + NADH + H+ (R10140, EC 1.1.1.335). Catalysed by UDP-N-acetyl-2-amino-2-deoxyglucuronate dehydrogenase: LS215_2481.
1D-myo-Inositol 3-phosphate <=> myo-Inositol. 1D-myo-Inositol 3-phosphate + H2O <=> myo-Inositol + Orthophosphate (R01187, EC 3.1.3.25). Catalysed by myo-inositol-1(or 4)-monophosphatase: LS215_0241.
(S)-1-Pyrroline-5-carboxylate <=> L-Proline. L-Proline + NADP+ <=> (S)-1-Pyrroline-5-carboxylate + NADPH + H+ (R01251, EC 1.5.1.2). Catalysed by pyrroline-5-carboxylate reductase: LS215_1739.
Sulfate <=> Adenylyl sulfate. ATP + Sulfate <=> Diphosphate + Adenylyl sulfate (R00529, EC 2.7.7.4). Catalysed by sulfate adenylyltransferase: LS215_2589.
3'-Phosphoadenylyl sulfate <=> Sulfite. Thioredoxin + 3'-Phosphoadenylyl sulfate <=> Thioredoxin disulfide + Sulfite + Adenosine 3',5'-bisphosphate (R02021, EC 1.8.4.8). Catalysed by phosphoadenosine phosphosulfate reductase: LS215_0633, LS215_2590.
2-Oxo-2,3-dihydrofuran-5-acetate <=> 3-Oxoadipate. 2-Oxo-2,3-dihydrofuran-5-acetate + H2O <=> 3-Oxoadipate (R02991, EC 3.1.1.24). Catalysed by 3-oxoadipate enol-lactonase: LS215_2187.
2,5-Dioxopentanoate <=> 2-Oxoglutarate. 2,5-Dioxopentanoate + NADP+ + H2O <=> 2-Oxoglutarate + NADPH + H+ (R00264, EC 1.2.1.26). Catalysed by 2,5-dioxopentanoate dehydrogenase: LS215_2413.
(S)-1-Pyrroline-5-carboxylate <=> L-Proline. L-Proline + NAD+ <=> (S)-1-Pyrroline-5-carboxylate + NADH + H+ (R01248, EC 1.5.1.2). Catalysed by pyrroline-5-carboxylate reductase: LS215_1739.
3-Phospho-D-glycerate <=> 3-Phosphonooxypyruvate. 3-Phospho-D-glycerate + NAD+ <=> 3-Phosphonooxypyruvate + NADH + H+ (R01513, EC 1.1.1.95). Catalysed by D-3-phosphoglycerate dehydrogenase / 2-oxoglutarate reductase: LS215_1403.
4-Aminobutanoate <=> Succinate semialdehyde. 4-Aminobutanoate + 2-Oxoglutarate <=> Succinate semialdehyde + L-Glutamate (R01648, EC 2.6.1.19). Catalysed by 4-aminobutyrate aminotransferase: LS215_2312.
Toluene <=> Benzyl alcohol. Benzyl alcohol + 2 Oxidized ferredoxin + H2O <=> Toluene + Oxygen + 2 Reduced ferredoxin + 2 H+ (R02550, EC 1.14.13.-). Catalysed by toluene monooxygenase system protein A: LS215_0420, LS215_0421; toluene monooxygenase system ferredoxin subunit: LS215_0423; toluene monooxygenase system protein D: LS215_0424; toluene monooxygenase system protein E: LS215_0425.
L-Arogenate <=> L-Phenylalanine. L-Arogenate <=> L-Phenylalanine + H2O + CO2 (R00691, EC 4.2.1.51). Catalysed by prephenate dehydratase: LS215_2002.
L-Glutamate 5-semialdehyde <=> L-Glutamate. L-Glutamate 5-semialdehyde + NADP+ + H2O <=> L-Glutamate + NADPH + H+ (R13148, EC 1.2.1.88). Catalysed by 1-pyrroline-5-carboxylate dehydrogenase: LS215_0436.
UDP-glucose <=> UDP-6-sulfoquinovose. UDP-glucose + Sulfite <=> UDP-6-sulfoquinovose + H2O (R05775, EC 3.13.1.1). Catalysed by UDP-sulfoquinovose synthase: LS215_2893.
Starch <=> D-Glucose 1-phosphate. Starch + Orthophosphate <=> Amylose + D-Glucose 1-phosphate (R02111, EC 2.4.1.1). Catalysed by glycogen phosphorylase: LS215_0434.
Hexadecanoic acid <=> Palmitoyl-CoA. ATP + Hexadecanoic acid + CoA <=> AMP + Palmitoyl-CoA + Diphosphate (R01280, EC 6.2.1.3). Catalysed by long-chain-fatty-acid---CoA ligase: LS215_0761, LS215_0805, LS215_1874, LS215_2467.
Ubiquinone + NADH + H+ => Ubiquinol + NAD+. Ubiquinone + NADH + H+ + 4 H+ <=> Ubiquinol + NAD+ + 4 H+ (R11945, EC 7.1.1.2). Catalysed by NADH-quinone oxidoreductase subunit A: LS215_1919; NADH-quinone oxidoreductase subunit B: LS215_1580; NADH-quinone oxidoreductase subunit C: LS215_1918; NADH-quinone oxidoreductase subunit D: LS215_1917; NADH-quinone oxidoreductase subunit H: LS215_1916; NADH-quinone oxidoreductase subunit I: LS215_1915; NADH-quinone oxidoreductase subunit J: LS215_1914; NADH-quinone oxidoreductase subunit K: LS215_1913; NADH-quinone oxidoreductase subunit N: LS215_1911; NADH-quinone oxidoreductase subunit L/M: LS215_1912.
D-Ribose 5-phosphate <=> 5-Phospho-alpha-D-ribose 1-diphosphate. ATP + D-Ribose 5-phosphate <=> AMP + 5-Phospho-alpha-D-ribose 1-diphosphate (R01049, EC 2.7.6.1). Catalysed by ribose-phosphate pyrophosphokinase: LS215_1273.
(Glc)3 (GlcNAc)2 (Man)9 (PP-Dol)1 + Protein asparagine <=> Dolichyl diphosphate + (Glc)3 (GlcNAc)2 (Man)9 (Asn)1. Protein asparagine + G00008 <=> Dolichyl diphosphate + G00009 (R05976, EC 2.4.99.18). Catalysed by dolichyl-diphosphooligosaccharide---protein glycosyltransferase: LS215_1264.
ADP + Orthophosphate <=> ATP + H2O. ATP + H2O <=> ADP + Orthophosphate (R00086, EC 3.6.1.15). Catalysed by nucleoside-triphosphatase: LS215_2953.
D-Ribose 5-phosphate + D-Glyceraldehyde 3-phosphate + L-Glutamine <=> Pyridoxal phosphate. D-Ribose 5-phosphate + D-Glyceraldehyde 3-phosphate + L-Glutamine <=> Pyridoxal phosphate + L-Glutamate + 3 H2O + Orthophosphate (R10089, EC 4.3.3.6). Catalysed by pyridoxal 5'-phosphate synthase pdxS subunit: LS215_1667; pyridoxal 5'-phosphate synthase pdxT subunit: LS215_1666.
Sulfur <=> Hydrogen sulfide. Sulfur + Reduced acceptor <=> Hydrogen sulfide + Acceptor (R03533). Catalysed by sulfur reductase molybdopterin subunit: LS215_1123; sulfur reductase FeS subunit: LS215_1122; sulfur reductase membrane anchor: LS215_1121.
2-Oxoadipate <=> Glutaryl-CoA. 2-Oxoadipate + CoA + NAD+ <=> Glutaryl-CoA + CO2 + NADH + H+ (R01933, EC 1.2.1.-). Catalysed by dihydrolipoyl dehydrogenase: LS215_0778, LS215_1202, LS215_2910.
3-Oxostearoyl-[acp] <=> (3R)-3-Hydroxyoctadecanoyl-[acyl-carrier protein]. 3-Oxostearoyl-[acp] + NADPH + H+ <=> (3R)-3-Hydroxyoctadecanoyl-[acyl-carrier protein] + NADP+ (R07763, EC 1.1.1.100). Catalysed by 3-oxoacyl-[acyl-carrier protein] reductase: LS215_0086, LS215_0100, LS215_0319, LS215_1336, LS215_2416.
Octanoic acid <=> [Lipoyl-carrier protein E2]-N6-octanoyl-L-lysine. ATP + Octanoic acid + Lipoyl-carrier protein E2 <=> [Lipoyl-carrier protein E2]-N6-octanoyl-L-lysine + AMP + Diphosphate (R12429, EC 6.3.1.20). Catalysed by lipoate---protein ligase: LS215_1211, LS215_1256, LS215_2376, LS215_2379.
Retinol <=> Retinal. Retinol + NAD+ <=> Retinal + NADH + H+ (R02124, EC 1.1.1.1). Catalysed by alcohol dehydrogenase, propanol-preferring: LS215_0320, LS215_0432, LS215_0750.
3-Oxopropanoate <=> beta-Alanine. beta-Alanine + 2-Oxoglutarate <=> 3-Oxopropanoate + L-Glutamate (R00908, EC 2.6.1.19, 2.6.1.55). Catalysed by 4-aminobutyrate aminotransferase: LS215_2312; taurine---2-oxoglutarate transaminase: LS215_2757.
Propanoyl-CoA <=> 2-Methylacetoacetyl-CoA. Propanoyl-CoA + Acetyl-CoA <=> CoA + 2-Methylacetoacetyl-CoA (R00927, EC 2.3.1.16). Catalysed by acetyl-CoA acyltransferase: LS215_0316.
2-Chloro-3-oxoadipate <=> 2,5-Dichloro-4-oxohex-2-enedioate. 2,5-Dichloro-4-oxohex-2-enedioate + 2 NADH + 2 H+ <=> 2-Chloro-3-oxoadipate + Hydrochloric acid + 2 NAD+ (R06848, EC 1.3.1.32). Catalysed by maleylacetate reductase: LS215_0311.
2,5-Dichloro-4-oxohex-2-enedioate <=> 2,5-Dichloro-carboxymethylenebut-2-en-4-olide. 2,5-Dichloro-carboxymethylenebut-2-en-4-olide + H2O <=> 2,5-Dichloro-4-oxohex-2-enedioate (R06835, EC 3.1.1.45). Catalysed by carboxymethylenebutenolidase: LS215_0450.
L-Glutamate <=> L-Glutamine. L-Glutamine + H2O <=> L-Glutamate + Ammonia (R00256, EC 3.5.1.2, 6.3.5.5). Catalysed by carbamoyl-phosphate synthase large subunit: LS215_1601; carbamoyl-phosphate synthase small subunit: LS215_1602; phosphoribosylformylglycinamidine synthase subunit PurQ / glutaminase: LS215_1612.
2-Oxoglutaramate <=> 2-Oxoglutarate. 2-Oxoglutaramate + H2O <=> 2-Oxoglutarate + Ammonia (R00269, EC 3.5.1.3). Catalysed by omega-amidase: LS215_2249.
L-Glutamate <=> (S)-1-Pyrroline-5-carboxylate. (S)-1-Pyrroline-5-carboxylate + NAD+ + 2 H2O <=> L-Glutamate + NADH + H+ (R00707, EC 1.2.1.88). Catalysed by 1-pyrroline-5-carboxylate dehydrogenase: LS215_0436.
2-Oxoglutarate <=> L-Glutamate. L-Glutamate + NAD+ + H2O <=> 2-Oxoglutarate + Ammonia + NADH + H+ (R00243, EC 1.4.1.3). Catalysed by glutamate dehydrogenase (NAD(P)+): LS215_0926.
(4R)-4-Hydroxy-2-oxoglutarate <=> L-erythro-4-Hydroxyglutamate. L-erythro-4-Hydroxyglutamate + 2-Oxoglutarate <=> (4R)-4-Hydroxy-2-oxoglutarate + L-Glutamate (R05052, EC 2.6.1.1). Catalysed by aspartate aminotransferase: LS215_1412.
L-erythro-4-Hydroxyglutamate <=> L-1-Pyrroline-3-hydroxy-5-carboxylate. L-1-Pyrroline-3-hydroxy-5-carboxylate + NAD+ + 2 H2O <=> L-erythro-4-Hydroxyglutamate + NADH + H+ (R04444, EC 1.2.1.88). Catalysed by 1-pyrroline-5-carboxylate dehydrogenase: LS215_0436.
L-erythro-4-Hydroxyglutamate <=> L-1-Pyrroline-3-hydroxy-5-carboxylate. L-1-Pyrroline-3-hydroxy-5-carboxylate + NADP+ + 2 H2O <=> L-erythro-4-Hydroxyglutamate + NADPH + H+ (R04445, EC 1.2.1.88). Catalysed by 1-pyrroline-5-carboxylate dehydrogenase: LS215_0436.
L-erythro-4-Hydroxyglutamate <=> L-4-Hydroxyglutamate semialdehyde. L-erythro-4-Hydroxyglutamate + NADH + H+ <=> L-4-Hydroxyglutamate semialdehyde + NAD+ + H2O (R05051, EC 1.2.1.88). Catalysed by 1-pyrroline-5-carboxylate dehydrogenase: LS215_0436.
Glyoxylate <=> Glycolate. Glycolate + Acceptor <=> Glyoxylate + Reduced acceptor (R00476, EC 1.1.99.14). Catalysed by glycolate dehydrogenase FAD-linked subunit: LS215_2374.
Acetate <=> Acetyl-CoA. ATP + Acetate + CoA <=> ADP + Acetyl-CoA + Orthophosphate (R00229, EC 6.2.1.13). Catalysed by acetate---CoA ligase (ADP-forming): LS215_0884.
Acetate <=> Acetyl adenylate. ATP + Acetate <=> Diphosphate + Acetyl adenylate (R00316, EC 6.2.1.1). Catalysed by acetyl-CoA synthetase: LS215_0033, LS215_0753, LS215_0798, LS215_0802, LS215_0923, LS215_0941, LS215_0991, LS215_1000, LS215_2617.
Acetyl adenylate <=> Acetyl-CoA. Acetyl adenylate + CoA <=> AMP + Acetyl-CoA (R00236, EC 6.2.1.1). Catalysed by acetyl-CoA synthetase: LS215_0033, LS215_0753, LS215_0798, LS215_0802, LS215_0923, LS215_0941, LS215_0991, LS215_1000, LS215_2617.
Pyruvate <=> (R)-Lactate. (R)-Lactate + 2 Ferricytochrome c <=> Pyruvate + 2 Ferrocytochrome c + 2 H+ (R00197, EC 1.1.2.4). Catalysed by D-lactate dehydrogenase (cytochrome): LS215_2373.
Acetyl phosphate <=> Acetate. Acetyl phosphate + H2O <=> Acetate + Orthophosphate (R00317, EC 3.6.1.7). Catalysed by acylphosphatase: LS215_1420.
L-Cysteate <=> 3-Sulfopyruvate. L-Cysteate + 2-Oxoglutarate <=> 3-Sulfopyruvate + L-Glutamate (R02433, EC 2.6.1.1). Catalysed by aspartate aminotransferase: LS215_1412.
Pyruvate <=> Mercaptopyruvate. Mercaptopyruvate + Thioredoxin <=> Hydrogen sulfide + Pyruvate + Thioredoxin disulfide (R03105, EC 2.8.1.2). Catalysed by thiosulfate/3-mercaptopyruvate sulfurtransferase: LS215_1300, LS215_2593.
3-Sulfinylpyruvate <=> 3-Sulfino-L-alanine. 3-Sulfino-L-alanine + 2-Oxoglutarate <=> 3-Sulfinylpyruvate + L-Glutamate (R02619, EC 2.6.1.1). Catalysed by aspartate aminotransferase: LS215_1412.
Taurine <=> Sulfoacetaldehyde. Taurine + 2-Oxoglutarate <=> Sulfoacetaldehyde + L-Glutamate (R01684, EC 2.6.1.55). Catalysed by taurine---2-oxoglutarate transaminase: LS215_2757.
Mercaptopyruvate <=> L-Cysteine. L-Cysteine + 2-Oxoglutarate <=> Mercaptopyruvate + Glutamate (R00896, EC 2.6.1.1). Catalysed by aspartate aminotransferase: LS215_1412.
Phosphoenolpyruvate <=> Pyruvate. Nucleoside triphosphate + Pyruvate <=> NDP + Phosphoenolpyruvate (R02320, EC 2.7.1.40). Catalysed by pyruvate kinase: LS215_1329.
Oxaloacetate <=> L-Aspartate. L-Aspartate + H2O + Oxygen <=> Oxaloacetate + Ammonia + Hydrogen peroxide (R00357, EC 1.4.3.16). Catalysed by L-aspartate oxidase: LS215_1315.
2-Oxoglutarate <=> Succinyl-CoA. 2-Oxoglutarate + CoA + NAD+ <=> Succinyl-CoA + CO2 + NADH + H+ (R08549, EC 1.2.1.105). Catalysed by dihydrolipoyl dehydrogenase: LS215_0778, LS215_1202, LS215_2910.
D-Glutamate <=> D-Glutamine. D-Glutamine + H2O <=> D-Glutamate + Ammonia (R01579, EC 3.5.1.2). Catalysed by phosphoribosylformylglycinamidine synthase subunit PurQ / glutaminase: LS215_1612.
5'-Methylthioadenosine <=> 5'-S-Methyl-5'-thioinosine. 5'-Methylthioadenosine + H2O <=> 5'-S-Methyl-5'-thioinosine + Ammonia (R09660, EC 3.5.4.31). Catalysed by 5-methylthioadenosine/S-adenosylhomocysteine deaminase: LS215_1567.
2-Methylpropanoyl-CoA <=> 2-Methylprop-2-enoyl-CoA. 2-Methylpropanoyl-CoA + Acceptor <=> 2-Methylprop-2-enoyl-CoA + Reduced acceptor (R02661, EC 1.3.8.7). Catalysed by acyl-CoA dehydrogenase: LS215_2388.
2-Methylprop-2-enoyl-CoA <=> (S)-3-Hydroxyisobutyryl-CoA. 2-Methylprop-2-enoyl-CoA + H2O <=> (S)-3-Hydroxyisobutyryl-CoA (R04224, EC 4.2.1.17). Catalysed by enoyl-CoA hydratase: LS215_2850.
(S)-3-Hydroxyisobutyrate <=> (S)-Methylmalonate semialdehyde. (S)-3-Hydroxyisobutyrate + NAD+ <=> (S)-Methylmalonate semialdehyde + NADH + H+ (R05066, EC 1.1.1.31). Catalysed by 3-hydroxyisobutyrate dehydrogenase: LS215_1337.
(S)-Methylmalonate semialdehyde <=> Propanoyl-CoA. (S)-Methylmalonate semialdehyde + CoA + NAD+ <=> Propanoyl-CoA + CO2 + NADH + H+ (R00935, EC 1.2.1.27). Catalysed by malonate-semialdehyde dehydrogenase (acetylating) / methylmalonate-semialdehyde dehydrogenase: LS215_0412.
2-Phenylacetamide <=> Phenylacetic acid. 2-Phenylacetamide + H2O <=> Phenylacetic acid + Ammonia (R02540, EC 3.5.1.4). Catalysed by amidase: LS215_0377.
4-Hydroxyphenylacetate <=> 3,4-Dihydroxyphenylacetate. 4-Hydroxyphenylacetate + Oxygen + NADH + H+ <=> 3,4-Dihydroxyphenylacetate + NAD+ + H2O (R02698, EC 1.14.14.9). Catalysed by 4-hydroxyphenylacetate 3-monooxygenase: LS215_0936.
Isoquercitrin <=> Rutin. Rutin + H2O <=> Isoquercitrin + beta-L-Rhamnose (R13063, EC 3.2.1.40). Catalysed by alpha-L-rhamnosidase: LS215_2506.
Itaconate <=> Itaconyl-CoA. ATP + Itaconate + CoA <=> ADP + Orthophosphate + Itaconyl-CoA (R02404, EC 6.2.1.5). Catalysed by succinyl-CoA synthetase alpha subunit: LS215_0303; succinyl-CoA synthetase beta subunit: LS215_0304.
Guanosine 3'-diphosphate 5'-triphosphate <=> Guanosine 3',5'-bis(diphosphate). Guanosine 3'-diphosphate 5'-triphosphate + H2O <=> Guanosine 3',5'-bis(diphosphate) + Orthophosphate (R03409, EC 3.6.1.11, 3.6.1.40). Catalysed by exopolyphosphatase / guanosine-5'-triphosphate,3'-diphosphate pyrophosphatase: LS215_0392.
GDP <=> GTP. GTP + Pyruvate <=> GDP + Phosphoenolpyruvate (R00430, EC 2.7.1.40). Catalysed by pyruvate kinase: LS215_1329.
GTP <=> 3',5'-Cyclic GMP. GTP <=> 3',5'-Cyclic GMP + Diphosphate (R00434, EC 4.6.1.1). Catalysed by adenylate cyclase, class 2: LS215_1996.
dGTP <=> dGMP. dGTP + H2O <=> dGMP + Diphosphate (R01855, EC 3.6.1.-). Catalysed by XTP/dITP diphosphohydrolase: LS215_1803.
GTP <=> 2-Amino-5-formylamino-6-(5-phospho-D-ribosylamino)pyrimidin-4(3H)-one. GTP + 3 H2O <=> 2-Amino-5-formylamino-6-(5-phospho-D-ribosylamino)pyrimidin-4(3H)-one + 2 Orthophosphate (R07306, EC 3.5.4.29). Catalysed by GTP cyclohydrolase IIa: LS215_1832.
Folinic acid <=> 5,10-Methenyltetrahydrofolate. ATP + Folinic acid + H+ <=> ADP + Orthophosphate + 5,10-Methenyltetrahydrofolate (R02301, EC 6.3.3.2). Catalysed by 5-formyltetrahydrofolate cyclo-ligase: LS215_1776.
Methanethiol <=> Hydrogen sulfide. Methanethiol + Oxygen + H2O <=> Hydrogen sulfide + Formaldehyde + Hydrogen peroxide (R01851, EC 1.8.3.4). Catalysed by methanethiol oxidase: LS215_2619.
Thiosulfate <=> Sulfite. Thiosulfate + Cyanide ion <=> Sulfite + Thiocyanate (R01931, EC 2.8.1.1). Catalysed by thiosulfate/3-mercaptopyruvate sulfurtransferase: LS215_1300, LS215_2593.
Adenylyl sulfate <=> P1,P4-Bis(5'-adenosyl)tetraphosphate. Adenylyl sulfate + ATP <=> Sulfate + P1,P4-Bis(5'-adenosyl)tetraphosphate (R01618, EC 2.7.7.53). Catalysed by ATP adenylyltransferase: LS215_2000.
P1,P4-Bis(5'-adenosyl)tetraphosphate <=> ADP. ADP + ATP <=> Orthophosphate + P1,P4-Bis(5'-adenosyl)tetraphosphate (R00126, EC 2.7.7.53). Catalysed by ATP adenylyltransferase: LS215_2000.
ATP <=> 3',5'-Cyclic AMP. ATP <=> 3',5'-Cyclic AMP + Diphosphate (R00089, EC 4.6.1.1). Catalysed by adenylate cyclase, class 2: LS215_1996.
dATP <=> dADP. dATP + Pyruvate <=> dADP + Phosphoenolpyruvate (R01138, EC 2.7.1.40). Catalysed by pyruvate kinase: LS215_1329.
dADP <=> dAMP. ATP + dAMP <=> ADP + dADP (R01547, EC 2.7.4.3). Catalysed by adenylate kinase: LS215_1539; adenylate kinase: LS215_1772.
Hydrogen sulfide <=> Sulfur. Hydrogen sulfide + NAD+ <=> Sulfur + NADH + H+ (R10419, EC 1.8.1.18). Catalysed by CoA-dependent NAD(P)H sulfur oxidoreductase: LS215_0094.
Hydrogen sulfide <=> Sulfur. Hydrogen sulfide + NADP+ <=> Sulfur + NADPH + H+ (R10438, EC 1.8.1.18). Catalysed by CoA-dependent NAD(P)H sulfur oxidoreductase: LS215_0094.
Methanesulfonic acid <=> Sulfite. Methanesulfonic acid + NADH + H+ + Oxygen <=> Formaldehyde + NAD+ + Sulfite + H2O (R09513, EC 1.14.13.111). Catalysed by toluene monooxygenase system ferredoxin subunit: LS215_0423.
Cob(I)yrinate a,c diamide <=> Adenosyl cobyrinate a,c diamide. Cob(I)yrinate a,c diamide + ATP <=> Adenosyl cobyrinate a,c diamide + Triphosphate (R05220, EC 2.5.1.17). Catalysed by cob(I)alamin adenosyltransferase: LS215_1651, LS215_1867.
2-Oxobutanoate <=> Propanoyl-CoA. 2 Oxidized ferredoxin + 2-Oxobutanoate + CoA <=> 2 Reduced ferredoxin + Propanoyl-CoA + CO2 + 2 H+ (R01199, EC 1.2.7.1). Catalysed by pyruvate ferredoxin oxidoreductase alpha subunit: LS215_0369, LS215_2727; pyruvate ferredoxin oxidoreductase beta subunit: LS215_0368, LS215_0395, LS215_2728; pyruvate ferredoxin oxidoreductase delta subunit: LS215_0370, LS215_0397, LS215_2726; pyruvate ferredoxin oxidoreductase gamma subunit: LS215_0398, LS215_2725.
(S)-3-Methyl-2-oxopentanoic acid <=> (S)-2-Methylbutanoyl-CoA. (S)-3-Methyl-2-oxopentanoic acid + CoA + 2 Oxidized ferredoxin <=> (S)-2-Methylbutanoyl-CoA + CO2 + 2 Reduced ferredoxin + H+ (R08567, EC 1.2.7.7). Catalysed by 2-oxoisovalerate ferredoxin oxidoreductase alpha subunit: LS215_0396.
D-Fructose 1-phosphate <=> Glycerone phosphate. D-Fructose 1-phosphate <=> Glycerone phosphate + D-Glyceraldehyde (R02568, EC 4.1.2.13). Catalysed by fructose 1,6-bisphosphate aldolase/phosphatase: LS215_1954; fructose-bisphosphate aldolase, class I: LS215_2301.
alpha-D-Glucose <=> beta-D-Glucose (R01602, EC 5.1.3.3). Catalysed by aldose 1-epimerase: LS215_2736.
alpha-D-Glucose <=> Dextrin. Dextrin + H2O <=> D-Glucose + Dextrin (R01791, EC 3.2.1.3). Catalysed by glucoamylase: LS215_0291.
Uracil <=> Cytosine. Cytosine + H2O <=> Uracil + Ammonia (R00974, EC 3.5.4.1). Catalysed by cytosine/creatinine deaminase: LS215_2712.
CDP <=> CMP. ATP + CMP <=> ADP + CDP (R00512, EC 2.7.4.25). Catalysed by CMP/dCMP kinase: LS215_1542.
dCTP <=> dUTP. dCTP + H2O <=> dUTP + Ammonia (R02325, EC 3.5.4.13). Catalysed by dCTP deaminase: LS215_2107, LS215_2570.
dUDP <=> dUMP. ATP + dUMP <=> ADP + dUDP (R02098, EC 2.7.4.9). Catalysed by dTMP kinase: LS215_0390, LS215_0391, LS215_1456.
Cadaverine <=> 5-Aminopentanal. Cadaverine + H2O + Oxygen <=> 5-Aminopentanal + Ammonia + Hydrogen peroxide (R06740, EC 1.4.3.21). Catalysed by primary-amine oxidase: LS215_2856.
